2-Oxocarboxylic acid metabolism - Metapseudomonas resinovorans
KEGG pathway pre01210
Organism: Metapseudomonas resinovorans (Prokaryotes > Bacteria > other Gammaproteobacteria > Metapseudomonas)
The steps and any description are KEGG's general ones. This genome's genes are matched to them by orthology.
Class: Pathway map

2-Oxocarboxylic acids, also called 2-oxo acids and alpha-keto acids, are the most elementary set of metabolites that includes pyruvate (2-oxopropanoate), 2-oxobutanoate, oxaloacetate (2-oxosuccinate) and 2-oxoglutarate. This diagram illustrates the architecture of chain extension and modification reaction modules for 2-oxocarboxylic acids. The chain extension module RM001 is a tricarboxylic pathway where acetyl-CoA derived carbon is used to extend the chain length by one. The chain modification modules RM002 (including RM032) and RM033, together with a reductive amination step (RC00006 or RC00036), generate basic and branched-chain amino acids, respectively. The modification module RM030 is used in the biosynthesis of glucosinolates, a class of plant secondary metabolites, for conversion to oxime followed by addition of thio-glucose moiety. Furthermore, the chain extension from 2-oxoadipate to 2-oxosuberate is followed by coenzyme B biosynthesis in methonogenic archaea.

## Valine/isoleucine biosynthesis, pyruvate => valine / 2-oxobutanoate => isoleucine (module M00019, complete in this genome)
1. Pyruvate => (S)-2-Acetolactate. (S)-2-Acetolactate + CO2 <=> 2 Pyruvate (R00226, EC 2.2.1.6). Catalysed by acetolactate synthase I/II/III large subunit: PCA10_15610, PCA10_24310, ilvB (PCA10_48640); acetolactate synthase I/III small subunit: ilvH (PCA10_48630).
2. (S)-2-Acetolactate <=> 3-Hydroxy-3-methyl-2-oxobutanoic acid (R05071, EC 1.1.1.86). Catalysed by ketol-acid reductoisomerase: ilvC (PCA10_48610).
3. 3-Hydroxy-3-methyl-2-oxobutanoic acid => (R)-2,3-Dihydroxy-3-methylbutanoate. (R)-2,3-Dihydroxy-3-methylbutanoate + NADP+ <=> 3-Hydroxy-3-methyl-2-oxobutanoic acid + NADPH + H+ (R04440, EC 1.1.1.86). Catalysed by ketol-acid reductoisomerase: ilvC.
* Alternative to steps 2-3: (S)-2-Acetolactate => (R)-2,3-Dihydroxy-3-methylbutanoate. (R)-2,3-Dihydroxy-3-methylbutanoate + NADP+ <=> (S)-2-Acetolactate + NADPH + H+ (R04439, EC 1.1.1.86). Catalysed by ketol-acid reductoisomerase: ilvC.
4. (R)-2,3-Dihydroxy-3-methylbutanoate => 3-Methyl-2-oxobutanoic acid. (R)-2,3-Dihydroxy-3-methylbutanoate <=> 3-Methyl-2-oxobutanoic acid + H2O (R04441, EC 4.2.1.9). Catalysed by dihydroxy-acid dehydratase: ilvD (PCA10_02480).
5. 3-Methyl-2-oxobutanoic acid <=> L-Valine. L-Valine + 2-Oxoglutarate <=> 3-Methyl-2-oxobutanoic acid + L-Glutamate (R01214, EC 2.6.1.42). Catalysed by branched-chain amino acid aminotransferase: ilvE (PCA10_52380).
6. New starting compound: 2-Oxobutanoate => (S)-2-Aceto-2-hydroxybutanoate. Pyruvate + 2-Oxobutanoate <=> (S)-2-Aceto-2-hydroxybutanoate + CO2 (R08648, EC 2.2.1.6). Catalysed by acetolactate synthase I/II/III large subunit: PCA10_15610, PCA10_24310, ilvB; acetolactate synthase I/III small subunit: ilvH.
7. (S)-2-Aceto-2-hydroxybutanoate <=> (R)-3-Hydroxy-3-methyl-2-oxopentanoate (R05069, EC 1.1.1.86). Catalysed by ketol-acid reductoisomerase: ilvC.
8. (R)-3-Hydroxy-3-methyl-2-oxopentanoate => (R)-2,3-Dihydroxy-3-methylpentanoate. (R)-2,3-Dihydroxy-3-methylpentanoate + NADP+ <=> (R)-3-Hydroxy-3-methyl-2-oxopentanoate + NADPH + H+ (R05068, EC 1.1.1.86). Catalysed by ketol-acid reductoisomerase: ilvC.
9. (R)-2,3-Dihydroxy-3-methylpentanoate => (S)-3-Methyl-2-oxopentanoic acid. (R)-2,3-Dihydroxy-3-methylpentanoate <=> (S)-3-Methyl-2-oxopentanoic acid + H2O (R05070, EC 4.2.1.9). Catalysed by dihydroxy-acid dehydratase: ilvD.
10. (S)-3-Methyl-2-oxopentanoic acid <=> L-Isoleucine. L-Isoleucine + 2-Oxoglutarate <=> (S)-3-Methyl-2-oxopentanoic acid + L-Glutamate (R02199, EC 2.6.1.42). Catalysed by branched-chain amino acid aminotransferase: ilvE.

## Citrate cycle, first carbon oxidation, oxaloacetate => 2-oxoglutarate (module M00010, complete in this genome)
1. Oxaloacetate + Acetyl-CoA => Citrate. Citrate + CoA <=> Acetyl-CoA + H2O + Oxaloacetate (R00351, EC 2.3.3.1, 2.3.3.5). Catalysed by citrate synthase: PCA10_21630; 2-methylcitrate synthase: prpC (PCA10_37220).
2. Citrate => Isocitrate. Citrate <=> cis-Aconitate + H2O (R01325, EC 4.2.1.3). Catalysed by aconitate hydratase 2 / 2-methylisocitrate dehydratase: acnB (PCA10_27520), acnB (PCA10_36960); aconitate hydratase A / 2-methylisocitrate dehydratase: acnA (PCA10_38140). Then: Isocitrate <=> cis-Aconitate + H2O (R01900, EC 4.2.1.3). Catalysed by aconitate hydratase 2 / 2-methylisocitrate dehydratase: acnB; aconitate hydratase A / 2-methylisocitrate dehydratase: acnA. Alternatively: Citrate <=> Isocitrate (R01324, EC 4.2.1.3). Catalysed by aconitate hydratase 2 / 2-methylisocitrate dehydratase: acnB; aconitate hydratase A / 2-methylisocitrate dehydratase: acnA.
3. Isocitrate => 2-Oxoglutarate. Isocitrate + NADP+ <=> Oxalosuccinate + NADPH + H+ (R01899, EC 1.1.1.42). Catalysed by isocitrate dehydrogenase: icd2 (PCA10_25100), icd (PCA10_25110). Then: Oxalosuccinate <=> 2-Oxoglutarate + CO2 (R00268, EC 1.1.1.42). Catalysed by isocitrate dehydrogenase: icd2, icd. Alternatively: Isocitrate + NADP+ <=> 2-Oxoglutarate + CO2 + NADPH + H+ (R00267, EC 1.1.1.42). Catalysed by isocitrate dehydrogenase: icd2, icd.

## Ornithine biosynthesis, glutamate => ornithine (module M00028, complete in this genome)
1. L-Glutamate => N-Acetyl-L-glutamate. Acetyl-CoA + L-Glutamate <=> CoA + N-Acetyl-L-glutamate (R00259, EC 2.3.1.1). Catalysed by glutamate N-acetyltransferase / amino-acid N-acetyltransferase: argJ (PCA10_10870); amino-acid N-acetyltransferase: argA (PCA10_54230); N-acetylglutamate synthase: PCA10_09550.
2. N-Acetyl-L-glutamate => N-Acetyl-L-glutamate 5-phosphate. ATP + N-Acetyl-L-glutamate <=> ADP + N-Acetyl-L-glutamate 5-phosphate (R02649, EC 2.7.2.8). Catalysed by acetylglutamate kinase: argB (PCA10_55250).
3. N-Acetyl-L-glutamate 5-phosphate => N-Acetyl-L-glutamate 5-semialdehyde. N-Acetyl-L-glutamate 5-semialdehyde + Orthophosphate + NADP+ <=> N-Acetyl-L-glutamate 5-phosphate + NADPH + H+ (R03443, EC 1.2.1.38). Catalysed by N-acetyl-gamma-glutamyl-phosphate reductase: argC (PCA10_05700).
4. N-Acetyl-L-glutamate 5-semialdehyde => N-Acetylornithine. N-Acetylornithine + 2-Oxoglutarate <=> N-Acetyl-L-glutamate 5-semialdehyde + L-Glutamate (R02283, EC 2.6.1.11). Catalysed by acetylornithine/N-succinyldiaminopimelate aminotransferase: argD (PCA10_04870).
5. N-Acetylornithine => L-Ornithine. N-Acetylornithine + H2O <=> Acetate + L-Ornithine (R00669, EC 3.5.1.16). Catalysed by acetylornithine deacetylase: PCA10_19740, argE (PCA10_54240). Alternatively: N-Acetylornithine + L-Glutamate <=> L-Ornithine + N-Acetyl-L-glutamate (R02282, EC 2.3.1.35). Catalysed by glutamate N-acetyltransferase / amino-acid N-acetyltransferase: argJ.

## Leucine biosynthesis, 2-oxoisovalerate => 2-oxoisocaproate (module M00432, complete in this genome)
1. 3-Methyl-2-oxobutanoic acid + Acetyl-CoA => alpha-Isopropylmalate. alpha-Isopropylmalate + CoA <=> Acetyl-CoA + 3-Methyl-2-oxobutanoic acid + H2O (R01213, EC 2.3.3.13). Catalysed by 2-isopropylmalate synthase: leuA (PCA10_11530), leuA (PCA10_48500).
2. alpha-Isopropylmalate => (2R,3S)-3-Isopropylmalate. alpha-Isopropylmalate <=> 2-Isopropylmaleate + H2O (R03968, EC 4.2.1.33). Catalysed by 3-isopropylmalate/(R)-2-methylmalate dehydratase large subunit: leuC (PCA10_20060); 3-isopropylmalate/(R)-2-methylmalate dehydratase small subunit: leuD (PCA10_20070). Then: (2R,3S)-3-Isopropylmalate <=> 2-Isopropylmaleate + H2O (R04001, EC 4.2.1.33). Catalysed by 3-isopropylmalate/(R)-2-methylmalate dehydratase large subunit: leuC; 3-isopropylmalate/(R)-2-methylmalate dehydratase small subunit: leuD.
3. (2R,3S)-3-Isopropylmalate => 4-Methyl-2-oxopentanoate. (2R,3S)-3-Isopropylmalate + NAD+ <=> (2S)-2-Isopropyl-3-oxosuccinate + NADH + H+ (R04426, EC 1.1.1.85). Catalysed by 3-isopropylmalate dehydrogenase: leuB (PCA10_20090). Then: 4-Methyl-2-oxopentanoate + CO2 <=> (2S)-2-Isopropyl-3-oxosuccinate (R01652). Non-enzymatic.

## Ectoine biosynthesis, aspartate => ectoine (module M00033, partly present)
1. L-Aspartate => 4-Phospho-L-aspartate. ATP + L-Aspartate <=> ADP + 4-Phospho-L-aspartate (R00480, EC 2.7.2.4). Catalysed by aspartate kinase: lysC (PCA10_42330).
2. 4-Phospho-L-aspartate => L-Aspartate 4-semialdehyde. L-Aspartate 4-semialdehyde + Orthophosphate + NADP+ <=> 4-Phospho-L-aspartate + NADPH + H+ (R02291, EC 1.2.1.11). Catalysed by aspartate-semialdehyde dehydrogenase: asd (PCA10_20100).
3. L-Aspartate 4-semialdehyde => L-2,4-Diaminobutanoate. L-Glutamate + L-Aspartate 4-semialdehyde <=> 2-Oxoglutarate + L-2,4-Diaminobutanoate (R06977, EC 2.6.1.76). Catalysed by diaminobutyrate-2-oxoglutarate transaminase: pvdH (PCA10_30790).
4. L-2,4-Diaminobutanoate => N(gamma)-Acetyldiaminobutyrate. Reaction R06978. No gene is listed for this step.
5. N(gamma)-Acetyldiaminobutyrate => Ectoine. Reaction R06979. No gene is listed for this step.

## Isoleucine biosynthesis, pyruvate => 2-oxobutanoate (module M00535, partly present)
1. Pyruvate => (R)-2-Methylmalate. Reaction R07399. No gene is listed for this step.
2. (R)-2-Methylmalate => 2-Methylmaleate. (R)-2-Methylmalate <=> 2-Methylmaleate + H2O (R03896, EC 4.2.1.35). Catalysed by 3-isopropylmalate/(R)-2-methylmalate dehydratase large subunit: leuC; 3-isopropylmalate/(R)-2-methylmalate dehydratase small subunit: leuD.
3. 2-Methylmaleate => D-erythro-3-Methylmalate. 2-Methylmaleate + H2O <=> D-erythro-3-Methylmalate (R03898, EC 4.2.1.35). Catalysed by 3-isopropylmalate/(R)-2-methylmalate dehydratase large subunit: leuC; 3-isopropylmalate/(R)-2-methylmalate dehydratase small subunit: leuD.
4. D-erythro-3-Methylmalate => 2-Oxobutanoate. 2-Oxobutanoate + CO2 + NADH + H+ <=> D-erythro-3-Methylmalate + NAD+ (R00994, EC 1.1.1.85). Catalysed by 3-isopropylmalate dehydrogenase: leuB.

## Further reactions
* 2-Oxoglutarate <=> L-Glutamate. L-Alanine + 2-Oxoglutarate <=> Pyruvate + L-Glutamate (R00258, EC 2.6.1.2). Catalysed by alanine-synthesizing transaminase: alaA (PCA10_33390).
* Links 2-Oxoglutarate + L-Phenylalanine and L-Glutamate + Phenylpyruvate. L-Phenylalanine + 2-Oxoglutarate <=> Phenylpyruvate + L-Glutamate (R00694, EC 2.6.1.1). Catalysed by aspartate aminotransferase: tyrB (PCA10_16560).
* Links 2-Oxoglutarate + L-Tyrosine and L-Glutamate + 3-(4-Hydroxyphenyl)pyruvate. L-Tyrosine + 2-Oxoglutarate <=> 3-(4-Hydroxyphenyl)pyruvate + L-Glutamate (R00734, EC 2.6.1.1). Catalysed by aspartate aminotransferase: tyrB.
* 2-Oxoglutarate => Succinyl-CoA. 2-Oxoglutarate + CoA + NAD+ <=> Succinyl-CoA + CO2 + NADH + H+ (R08549, EC 1.2.1.105). Catalysed by 2-oxoglutarate dehydrogenase E1 component: sucA (PCA10_21680); dihydrolipoyl dehydrogenase: lpd (PCA10_21700), lpd (PCA10_24670); 2-oxoglutarate dehydrogenase E2 component (dihydrolipoamide succinyltransferase): sucB (PCA10_21690).
* 2-Oxoadipate => Glutaryl-CoA. 2-Oxoadipate + CoA + NAD+ <=> Glutaryl-CoA + CO2 + NADH + H+ (R01933, EC 1.2.1.-). Catalysed by dihydrolipoyl dehydrogenase: lpd; 2-oxoglutarate dehydrogenase E2 component (dihydrolipoamide succinyltransferase): sucB.
* 2-Oxoadipate <=> L-2-Aminoadipate. L-2-Aminoadipate + 2-Oxoglutarate <=> 2-Oxoadipate + L-Glutamate (R01939, EC 2.6.1.39). Catalysed by 2-aminoadipate transaminase: PCA10_37450.
* Pyruvate => Acetyl-CoA. Pyruvate + CoA + NAD+ <=> Acetyl-CoA + CO2 + NADH + H+ (R00209, EC 1.2.1.104). Catalysed by pyruvate dehydrogenase E1 component: aceE (PCA10_52400); dihydrolipoyl dehydrogenase: lpd; pyruvate dehydrogenase E2 component (dihydrolipoyllysine-residue acetyltransferase): aceF (PCA10_52410).
* 3-Methyl-2-oxobutanoic acid => 2-Methylpropanoyl-CoA. 3-Methyl-2-oxobutanoic acid + CoA + NAD+ <=> 2-Methylpropanoyl-CoA + CO2 + NADH + H+ (R01210, EC 1.2.1.25). Catalysed by 2-oxoisovalerate dehydrogenase E1 component subunit alpha: bkdA1 (PCA10_47380); 2-oxoisovalerate dehydrogenase E1 component subunit beta: bkdA2 (PCA10_47370); dihydrolipoyl dehydrogenase: lpd; 2-oxoisovalerate dehydrogenase E2 component (dihydrolipoyl transacylase): bkdB (PCA10_47360).
* 2-Oxobutanoate <=> (S)-2-Aminobutanoate. (S)-2-Aminobutanoate + 2-Oxoglutarate <=> 2-Oxobutanoate + L-Glutamate (R10991, EC 2.6.1.42). Catalysed by branched-chain amino acid aminotransferase: ilvE.
* (S)-3-Methyl-2-oxopentanoic acid => (S)-2-Methylbutanoyl-CoA. (S)-3-Methyl-2-oxopentanoic acid + CoA + NAD+ <=> (S)-2-Methylbutanoyl-CoA + CO2 + NADH + H+ (R03171, EC 1.2.1.25). Catalysed by 2-oxoisovalerate dehydrogenase E1 component subunit alpha: bkdA1; 2-oxoisovalerate dehydrogenase E1 component subunit beta: bkdA2; dihydrolipoyl dehydrogenase: lpd; 2-oxoisovalerate dehydrogenase E2 component (dihydrolipoyl transacylase): bkdB.
* Oxaloacetate <=> L-Aspartate. L-Aspartate + 2-Oxoglutarate <=> Oxaloacetate + L-Glutamate (R00355, EC 2.6.1.1). Catalysed by aspartate aminotransferase: tyrB.
* alpha-Isopropylmalate => (2R,3S)-3-Isopropylmalate. (2R,3S)-3-Isopropylmalate <=> alpha-Isopropylmalate (R10170, EC 4.2.1.33). Catalysed by 3-isopropylmalate/(R)-2-methylmalate dehydratase large subunit: leuC; 3-isopropylmalate/(R)-2-methylmalate dehydratase small subunit: leuD.
* (2R,3S)-3-Isopropylmalate => 4-Methyl-2-oxopentanoate. (2R,3S)-3-Isopropylmalate + NAD+ <=> 4-Methyl-2-oxopentanoate + CO2 + NADH + H+ (R10052, EC 1.1.1.85). Catalysed by 3-isopropylmalate dehydrogenase: leuB.
* 4-Methyl-2-oxopentanoate <=> L-Leucine. L-Leucine + 2-Oxoglutarate <=> 4-Methyl-2-oxopentanoate + L-Glutamate (R01090, EC 2.6.1.42). Catalysed by branched-chain amino acid aminotransferase: ilvE.
* 4-Methyl-2-oxopentanoate => 3-Methylbutanoyl-CoA. 4-Methyl-2-oxopentanoate + CoA + NAD+ <=> 3-Methylbutanoyl-CoA + CO2 + NADH + H+ (R01651, EC 1.2.1.25). Catalysed by 2-oxoisovalerate dehydrogenase E1 component subunit alpha: bkdA1; 2-oxoisovalerate dehydrogenase E1 component subunit beta: bkdA2; dihydrolipoyl dehydrogenase: lpd; 2-oxoisovalerate dehydrogenase E2 component (dihydrolipoyl transacylase): bkdB.
* L-Alanine <=> Pyruvate. L-Alanine + Glyoxylate <=> Pyruvate + Glycine (R00369, EC 2.6.1.-). Catalysed by 2-aminoadipate transaminase: PCA10_37450.
* 2-(2'-Methylthio)ethylmalic acid <=> 3-(2'-Methylthio)ethylmalic acid (R08620, EC 4.2.1.170). Catalysed by 3-isopropylmalate/(R)-2-methylmalate dehydratase large subunit: leuC.
* Links 2-Oxo-5-methylthiopentanoic acid and Homomethionine. 2-Oxo-5-methylthiopentanoic acid + L-Amino acid <=> Homomethionine + 2-Oxo acid (R08622, EC 2.6.1.-). Catalysed by branched-chain amino acid aminotransferase: ilvE.
* 2-(3'-Methylthio)propylmalic acid <=> 3-(3'-Methylthio)propylmalic acid (R08624, EC 4.2.1.170). Catalysed by 3-isopropylmalate/(R)-2-methylmalate dehydratase large subunit: leuC.
* Links 2-Oxo-6-methylthiohexanoic acid and Dihomomethionine. 2-Oxo-6-methylthiohexanoic acid + L-Amino acid <=> Dihomomethionine + 2-Oxo acid (R08626, EC 2.6.1.-). Catalysed by branched-chain amino acid aminotransferase: ilvE.
* 2-(4'-Methylthio)butylmalic acid <=> 3-(4'-Methylthio)butylmalic acid (R08628, EC 4.2.1.170). Catalysed by 3-isopropylmalate/(R)-2-methylmalate dehydratase large subunit: leuC.
* 2-(5'-Methylthio)pentylmalic acid <=> 3-(5'-Methylthio)pentylmalic acid (R08634, EC 4.2.1.170). Catalysed by 3-isopropylmalate/(R)-2-methylmalate dehydratase large subunit: leuC.
* 2-(6'-Methylthio)hexylmalic acid <=> 3-(6'-Methylthio)hexylmalic acid (R08641, EC 4.2.1.170). Catalysed by 3-isopropylmalate/(R)-2-methylmalate dehydratase large subunit: leuC.
* 2-(7'-Methylthio)heptylmalic acid <=> 3-(7'-Methylthio)heptylmalic acid (R08645, EC 4.2.1.170). Catalysed by 3-isopropylmalate/(R)-2-methylmalate dehydratase large subunit: leuC.

## Modules complete in this genome
* Valine/isoleucine biosynthesis, pyruvate => valine / 2-oxobutanoate => isoleucine (M00019)
* Ornithine biosynthesis, glutamate => ornithine (M00028)
* Citrate cycle, first carbon oxidation, oxaloacetate => 2-oxoglutarate (M00010)
* Citrate cycle, second carbon oxidation, 2-oxoglutarate => oxaloacetate (M00011)
* Leucine biosynthesis, 2-oxoisovalerate => 2-oxoisocaproate (M00432)
* Pyruvate oxidation, pyruvate => acetyl-CoA (M00307)
